A KEGG organism pathway
Organism: Microbacterium sp. A8/3-1 (Prokaryotes > Bacteria > Actinomycetota > Microbacterium)
Projected from a reference pathway through KEGG orthologs, so not all of it need apply to this organism.
Only part of this genome's gene assignments is listed here.

Reactions
  Sulfate => Adenylyl sulfate. ATP + Sulfate <=> Diphosphate + Adenylyl sulfate (R00529, EC 2.7.7.4). Catalysed by sulfate adenylyltransferase subunit 2: cysD (ABS642_16275).

The pathway described above: Sulfur cycle - Microbacterium sp. A8/3-1
KEGG pathway mian01320
Class: Pathway map
